Achromobacter xylosoxidans GCA_001815885.1 (cristalzucsd/Achromobacter_xylosoxidans): Exchange and demand reactions
Organism: Achromobacter xylosoxidans
356 reactions.

Boundary reactions, extracellular, both ways: Phosphate; CO2; Iron (Fe3+); H+; Manganese; Succinate; Fe2+; Zinc; Magnesium; Calcium; Nickel; Copper; Selenate; Co2+; H2O; Molybdate; Sulfate; Ammonium; Potassium; Sodium; Chloride; O2; Tungstate; Selenite.
Boundary reactions, extracellular, leaves the system: L-Methionine; L-Methionine Sulfoxide; N-Acetyl-D-glucosamine; Cellobiose; L-Carnitine; Hypoxanthine; L-Isoleucine; Choline; L-Lactate; L-Leucine; D-Gluconate; Nitrate; Ornithine; L-Glutamine; L-Proline; Glycerol; D-Mannose; Adenine; 4-Aminobutanoate; Acetate; 2-Oxoglutarate; L-Alanine; L-Arginine; L-Aspartate; Pyruvate; Thymidine; D-Ribose; L-Tyrosine; Cytidine; Deoxycytidine; Fumarate; D-Sorbitol; L-Glutamate; Guanine; Biotin; Putrescine; Spermidine; Thymine; Xanthosine; D-Glucose; Allantoin; Uracil; L-Valine; Xanthine; Deoxyguanosine; L-Arabinose; D-Fructose; D-Galactose; D-Xylose; Deoxyuridine; Formate; Glycine; Hydrogen; L-Lysine; L-Serine; Thiamin; L-Tryptophan; Deoxyinosine; FMN; Oxidized glutathione; Trimethylamine N-oxide; Acetaldehyde; Melibiose; Sucrose; Trehalose; Hexadecenoate (n-C16:1); D-Lactate; Tetradecenoate (n-C14:1); Hydrogen sulfide; Reduced glutathione; Meso-2,6-Diaminoheptanedioate; N-Acetylneuraminate; AMP; Dihydroxyacetone; L-Fucose; D-Methionine; L-tartrate; Taurine; Maltopentaose; D-Glyceraldehyde; D-Glucuronate; NMN; Urea; D-Fructose 6-phosphate; L-Rhamnose; Tetradecanoate (n-C14:0); Glycolate; D-Glucose 6-phosphate; 2-Dehydro-3-deoxy-D-gluconate; S-Methyl-L-methionine; D-Galactarate; L-Idonate; Indole; 3-hydroxycinnamic acid; Acetoacetate; N-Acetyl-D-mannosamine; D-Galacturonate; Adenosine; Inosine; Glycerol 3-phosphate; Butyrate (n-C4:0); Lactose; Octadecanoate (n-C18:0); Cob(I)alamin; Nicotinate; Deoxyadenosine; D-Serine; D-Glucosamine 6-phosphate; 1,5-Diaminopentane; Octadecenoate (n-C18:1); Cyanate; D-Galactonate; Glycine betaine; Sulfite; L-Ascorbate; Beta-Alanine; Agmatine; Myo-Inositol hexakisphosphate; Phosphonate; Hexanoate (n-C6:0); L-Lyxose; N-Acetylmuramate; Decanoate (n-C10:0); D-Allose; Octanoate (n-C8:0); Gamma-butyrobetaine; L-Xylulose; GDP; GTP; Trimethylamine; D-Fructuronate; Maltotriose; Cobinamide; Aerobactin; Coprogen; Methane; Adenosylcobalamin; Propionate (n-C3:0); Nitric oxide; Flavin adenine dinucleotide oxidized; Methanol; Fe(III)dicitrate; Fe(III)hydroxamate; Ferrichrome; Fe-enterobactin; Generic ferrioxamine-Fe-III; 3 AMP; Guanosine 3 phosphate; 3 UMP; (R)-Glycerate.
Boundary reactions, extracellular, leaves the system: (enterobacterial common antigen)x4 core oligosaccharide lipid A; D-Malate; Mercury charged 2; Protoheme; Methanesulfonate; 2',3'-Cyclic AMP; 2',3'-Cyclic GMP; 2',3'-Cyclic UMP; Sulfoacetate; Butanesulfonate; Ethanesulfonate; Tyramine; IMP; Fe(III)hydoxamate, unloaded; 2,3-diaminopropionate; Cadmium; Enterochelin; Ferrichrome minus Fe(III); Cys Gly; N,N'-diacetylchitobiose; GMP; Hydrogen peroxide; UMP; Pyridoxamine; Fructoselysine; Phosphoethanolamine KDO(2)-lipid (A); Hepta-acylated core oligosaccharide lipid A (E. coli); Ethanolamine; Hexadecanoate (n-C16:0); D-Glucarate; D-Alanine; D-Mannitol; Maltose; (R)-Pantothenate; L-Asparagine; Citrate; L-Malate; D-Glucosamine; Myo-Inositol; L-Phenylalanine; L-Threonine; Uridine; Dodecanoate (n-C12:0); Alpha-D-Ribose 5-phosphate; Glycerol 2-phosphate; Hepta-acylated KDO(2)-lipid (A); CMP; Maltohexaose; Cytosine; Ethanol; Sn-Glycero-3-phosphoethanolamine; Phenylacetaldehyde; L-Histidine; Dimethyl sulfoxide; (S)-Propane-1,2-diol; Phenylpropanoate; N-Acetyl-D-glucosamine 1-phosphate; Galactitol; D-Glucuronate 1-phosphate; L-Threonine O-3-phosphate; Formaldehyde; Pyridoxine; N-Acetyl-D-galactosamine; Sulfur dioxide; Dimethyl sulfide; N-Acetyl-D-galactosamine 1-phosphate; Hydrogen cyanide; Phosphotyrosine; UDP-N-acetyl-D-glucosamine; UDP-N-acetyl-D-galactosamine; UDPglucose; UDPgalactose; UDP-D-glucuronate; 1,4-alpha-D-glucan; O-Phospho-L-serine; Xanthosine 5'-phosphate; DAMP; DIMP C10H12N4O7P; Isethionic acid; Arsenite; Thiocyanate; Ferric 2,3-dihydroxybenzoylserine; Ferroxamine minus Fe(3); Sn-Glycero-3-phosphocholine; Glycerophosphoglycerol; Sn-Glycero-3-phospho-1-inositol; Glycerophosphoserine; Phenethylamine; 3,4-Dihydroxyphenylacetaldehyde; L-Cysteine; Guanosine; Orotate; 2(alpha-D-Mannosyl)-D-glycerate; L-methionine-R-sulfoxide; DGMP; 4-Hydroxyphenylacetaldehyde; 3-(3-hydroxy-phenyl)propionate; D-Mannose 6-phosphate; Thiosulfate; Nitrous oxide; Maltotetraose; D-Alanyl-D-alanine; DTMP; Lipoate; Pyridoxal; D-Glucose 1-phosphate; L-Prolinylglycine; Beta D-Galactose; DUMP; (R)-Propane-1,2-diol; Superoxide anion; Alpha-D-Galactose 1-phosphate; DCMP; 2',3'-Cyclic CMP; 3 CMP; Urate; Shikimate; Coprogen unloaded (no Fe(III)); Silver; D-Cysteine; O-Acetyl-L-serine; Cu+; Aerobactin minus Fe3; Dopamine; D-tartrate; L-Galactonate; L-Homoserine; D-Carnitine; L-alanine-D-glutamate-meso-2,6-diaminoheptanedioate-D-alanine; 5-Dehydro-D-gluconate; L-alanine-D-glutamate-meso-2,6-diaminoheptanedioate; Psicoselysine; N-Acetyl-D-glucosamine(anhydrous)N-Acetylmuramic acid; Propanal; L-alanine-D-glutamate; 5-Methylthio-D-ribose; L-alanine-L-glutamate; Tetracycline; Minocycline; Arbutin; D-Xylonate; (2R,4S)-2-methyl-2,3,3,4-tetrahydroxytetrahydrofuran; Doxorubicin; 2,3-Dihydroxypropane-1-sulfonate; Cesium ion; Fusidic acid; Methylphosphonic acid; Chloramphenicol; Novobiocin; 2 Deoxy D glucose.
Boundary reactions, extracellular, leaves the system: Sulphoquinovose; 4-aminobenzoyl-glutamate; Rifampin; 1-O-methyl-Beta-D-glucuronate; Quinate; 3-Hydroxypropanoate; 2-Oxobutanoate; Glyoxylate; Glycogen; Gamma-glutamyl-gamma aminobutyric acid; 4-Hydroxybenzoate; Oxalate; N-Acetyl-L-glutamate; D-Glutamate; L-Citrulline; Hydroxylamine; Gly asp L; Gly glu L; L alanylglycine; Gly pro L; Ala L asp L; Ala Gln; Ala L glu L; Ala His; Ala Leu; Ala L Thr L; Gly asn L; Gly Gln; Gly Met; Met L ala L.
Boundary reactions, cytoplasm, leaves the system: Uracil.
Boundary reactions, extracellular, closed by default: Nitrite.